1241616.6 (emmamglass/PATHGENN): Primary bile acid biosynthesis
Organism: Staphylococcus aureus subsp. aureus DSM 20231
4 reactions and 1 gene.
The model file names no subsystems; reactions are grouped by the subsystem or pathway that their identifiers have in BiGG, VMH, KEGG or MetaCyc, so a group may be only a fragment of its pathway.
Gene identifiers with a prefix, such as cbb:CLD_2374, appear to be sequence matches in KEGG and can belong to other species.

reaction | equation | compartment | EC | gene rule | PMID
Glycochenodeoxycholate amidohydrolase | Glycochenodeoxycholate + H2O <-> Chenodiol + Glycine | cytosol | 3.5.1.24 | cbb:CLD_2374 | -
Glycocholate amidohydrolase | Glycocholate + H2O <-> Cholate + Glycine | cytosol | 3.5.1.24 | cbb:CLD_2374 | -
Taurocholate amidohydrolase | Taurocholate + H2O <-> Taurine + Cholate | cytosol | 3.5.1.24 | cbb:CLD_2374 | -
chenodeoxycholoyltaurine amidohydrolase | Taurochenodeoxycholate + H2O <-> Taurine + Chenodiol | cytosol | 3.5.1.24, 3.5.1.74 | cbb:CLD_2374 | -